# DNA replication - Pasteurella multocida 36950
KEGG pathway pmp03030
Organism: Pasteurella multocida 36950 (Prokaryotes > Bacteria > other Gammaproteobacteria > Pasteurella)
The steps and any description are KEGG's general ones. This genome's genes are matched to them by orthology.
Class: Genetic Information Processing > Replication and repair

A complex network of interacting proteins and enzymes is required for DNA replication. Generally, DNA replication follows a multistep enzymatic pathway. At the DNA replication fork, a DNA helicase (DnaB or MCM complex) precedes the DNA synthetic machinery and unwinds the duplex parental DNA in cooperation with the SSB or RPA. On the leading strand, replication occurs continuously in a 5 to 3 direction, whereas on the lagging strand, DNA replication occurs discontinuously by synthesis and joining of short Okazaki fragments. In prokaryotes, the leading strand replication apparatus consists of a DNA polymerase (pol III core), a sliding clamp (beta), and a clamp loader (gamma delta complex). The DNA primase (DnaG) is needed to form RNA primers. Normally, during replication of the lagging-strand DNA template, an RNA primer is removed either by an RNase H or by the 5 to 3 exonuclease activity of DNA pol I, and the DNA ligase joins the Okazaki fragments. In eukaryotes, three DNA polymerases (alpha, delta, and epsilon) have been identified. DNA primase forms a permanent complex with DNA polymerase alpha. PCNA and RFC function as a clamp and a clamp loader. FEN 1 and RNase H1 remove the RNA from the Okazaki fragments and DNA ligase I joins the DNA.

Genes:
- dnaQ (Pmu_12100): DNA polymerase III subunit epsilon [K02342; EC 2.7.7.7]
- dnaE (Pmu_12900): DNA polymerase III subunit alpha [K02337; EC 2.7.7.7]
- dnaX (Pmu_04280): DNA polymerase III subunit gamma/tau [K02343; EC 2.7.7.7]
- holB (Pmu_21040): DNA polymerase III subunit delta' [K02341; EC 2.7.7.7]
- holA (Pmu_21680): DNA polymerase III subunit delta [K02340; EC 2.7.7.7]
- holD (Pmu_02110): DNA polymerase III subunit psi [K02344; EC 2.7.7.7]
- holC (Pmu_09070): DNA polymerase III subunit chi [K02339; EC 2.7.7.7]
- dnaN (Pmu_00020): DNA polymerase III subunit beta [K02338; EC 2.7.7.7]
- dnaB1 (Pmu_03600): replicative DNA helicase [K02314; EC 5.6.2.3]
- dnaB2 (Pmu_04740): replicative DNA helicase [K02314; EC 5.6.2.3]
- dnaG (Pmu_21440): DNA primase [K02316; EC 2.7.7.101]
- ssb1 (Pmu_03540): single-stranded DNA-binding protein [K03111]
- ssb2 (Pmu_13950): single-stranded DNA-binding protein [K03111]
- rnhA (Pmu_12090): ribonuclease HI [K03469; EC 3.1.26.4]
- rnhB (Pmu_13460): ribonuclease HII [K03470; EC 3.1.26.4]
- polA (Pmu_00910): DNA polymerase I [K02335; EC 2.7.7.7]
- ligA (Pmu_20610): DNA ligase [K01972; EC 6.5.1.2]
